One subsystem of AGORA2 Escherichia coli P0304777 15, a genome-scale metabolic model of Escherichia coli P0304777 15, version 2.01: 16 reactions and 17 genes.

1. 3-Hydroxyphenylacetate,NADH:oxygen oxidoreductase (3-hydroxylating), EC 1.14.13.3
   3-Hydroxyphenylacetate + H+ + NADH + O2 -> (3,4-dihydroxyphenyl)acetate + H2O + NAD+  (cytosol)
   Genes: ECP030477715_RS25665

2. 3,4-dihydroxyphenylacetate 2,3-dioxygenase, EC 1.13.11.15
   (3,4-dihydroxyphenyl)acetate + O2 -> 5-Carboxymethyl-2-hydroxymuconate semialdehyde + H+  (cytosol)
   Genes: ECP030477715_RS25695

3. 4 carboxy 2 hydroxymuconate 6 semialdehyde dehydrogenase, EC 1.1.1.312
   5-Carboxymethyl-2-hydroxymuconate semialdehyde + H2O + NAD+ -> 5-Carboxymethyl-2-hydroxymuconate + 2 H+ + NADH  (cytosol)
   Genes: ECP030477715_RS25700

4. 5 carboxymethyl 2 hydroxymuconate delta isomerase, EC 5.3.3.10
   5-Carboxymethyl-2-hydroxymuconate <-> 5-Carboxy-2-oxohept-3-enedioate  (cytosol)
   Genes: ECP030477715_RS25690

5. 5 carboxy 2 oxohept 3 enedioate decarboxylation, EC 4.1.1.68
   5-Carboxy-2-oxohept-3-enedioate + H+ -> 2-Hydroxyhepta-2-4-dienedioate + CO2  (cytosol)
   Genes: ECP030477715_RS25705

6. 2-hydroxyhepta-2,4-diene-1,7-dioate isomerase, EC 4.1.1.68
   2-Hydroxyhepta-2-4-dienedioate <-> 2-Oxohept-3-ene-1,7-dioate  (cytosol)
   Genes: ECP030477715_RS25705

7. 2-oxo-hept-3-ene-1,7-dioate hydratase, EC 4.2.1.-
   2-Oxohept-3-ene-1,7-dioate + H2O -> 2,4-Dihydroxyhept-2-enedioate  (cytosol)
   Genes: ECP030477715_RS25685

8. 2,4-dihydroxyhept-2-ene-1,7-dioic acid aldolase, EC 4.1.2.52
   2,4-Dihydroxyhept-2-enedioate -> Pyruvate + Succinic semialdehyde  (cytosol)
   Genes: ECP030477715_RS25680

9. 4-hydroxyphenylacetate,nadh[c]:oxygen oxidoreductase (3-hydroxylating), EC 1.14.13.3
   4-hydroxyphenylacetate + H+ + NADH + O2 -> (3,4-dihydroxyphenyl)acetate + H2O + NAD+  (cytosol)
   Genes: ECP030477715_RS25665

10. Arogenate dehydrogenase (NAD+), EC 1.3.1.43
   L-Arogenate + NAD+ <-> CO2 + NADH + L-tyrosine  (cytosol)
   Genes: 1116176.3.3100_10_23.peg

11. 2-iminoacetate synthase
   S-Adenosyl-L-methionine + NADPH + L-tyrosine <-> 5-Deoxyadenosine + H+ + Iminoglycine + L-methionine + NADP+ + p-Cresol  (cytosol)
   Genes: 1116176.3.4613.peg

12. Tyrosine Transaminase, EC 2.6.1.1, 2.6.1.5, 2.6.1.57, 2.6.1.9
   2-Oxoglutarate + L-tyrosine <-> 3-(4-hydroxyphenyl)pyruvate + L-glutamate  (cytosol)
   Genes: 1116176.3.124_21.peg or 1116176.3.1398_21.peg or 1116176.3.2494_20.peg or 1116176.3.4693_16.peg or 1116176.3.5035_21.peg

13. 4-Hydroxyphenylpyruvate:Oxygen Oxidoreductase, EC 1.13.11.27
   3-(4-hydroxyphenyl)pyruvate + O2 -> CO2 + homogentisate  (cytosol)
   Genes: ECP030477715_RS24700

14. prephenate dehydrogenase, EC 1.3.1.12
   NAD+ + Prephenate -> 3-(4-hydroxyphenyl)pyruvate + CO2 + NADH  (cytosol)
   Genes: 1116176.3.3100_10_23.peg

15. PrephenateNADP+ oxidoreductase(decarboxylating), EC 1.3.1.13
   NADP+ + Prephenate -> 3-(4-hydroxyphenyl)pyruvate + CO2 + NADPH  (cytosol)
   Genes: ECP030477715_RS15895

16. Tyramine:Oxygen Oxidoreductase (Deaminating) (Flavin-Containing) (Cytosol), EC 1.4.3.21, 1.4.3.4, 1.4.9.2, 1.4.99.4
   H2O + O2 + Tyramine -> (4-hydroxyphenyl)acetaldehyde + Hydrogen peroxide + Ammonium  (cytosol)
   Genes: ECP030477715_RS09785

Genes: 1116176.3.4613.peg, ECP030477715_RS24700, ECP030477715_RS25665, ECP030477715_RS25700, ECP030477715_RS25705, ECP030477715_RS25690, ECP030477715_RS25680, ECP030477715_RS25695, 1116176.3.3100_10_23.peg, ECP030477715_RS25685, ECP030477715_RS15895, ECP030477715_RS09785, 1116176.3.124_21.peg, 1116176.3.1398_21.peg, 1116176.3.2494_20.peg, 1116176.3.4693_16.peg, 1116176.3.5035_21.peg

Subsystem: Tyrosine metabolism